Pathway: Selenocompound metabolism - Bacillus subtilis BSn5
KEGG pathway bsn00450
Organism: Bacillus subtilis BSn5 (Prokaryotes > Bacteria > Bacilli > Bacillus)
Genes are placed on KEGG's reference pathway by orthology. The organism may not use every step.
Only part of this genome's gene assignments is listed here.
Class: Metabolism > Metabolism of other amino acids

Reactions
  L-Selenocysteine => L-Alanine + Hydrogen selenide. L-Selenocysteine + Reduced acceptor <=> Hydrogen selenide + L-Alanine + Acceptor (R03599, EC 4.4.1.16). Catalysed by cysteine desulfurase / selenocysteine lyase: BSn5_07240.
  Selenate => Adenylyl selenate. ATP + Selenate <=> Diphosphate + Adenylyl selenate (R04929, EC 2.7.7.4). Catalysed by sulfate adenylyltransferase: sat (BSn5_17355), sat (BSn5_19905).
  L-Selenocysteine => L-Selenocystathionine. O-Phosphorylhomoserine + L-Selenocysteine <=> L-Selenocystathionine + Orthophosphate (R04944, EC 2.5.1.48). Catalysed by cystathionine gamma-synthase: BSn5_17860.
  L-Selenocystathionine => Selenohomocysteine. L-Selenocystathionine + H2O <=> Selenohomocysteine + Ammonia + Pyruvate (R04941, EC 4.4.1.13). Catalysed by cysteine-S-conjugate beta-lyase: BSn5_17865; cysteine-S-conjugate beta-lyase: BSn5_06610.
  Selenohomocysteine => L-Selenomethionine. Selenohomocysteine + 5-Methyltetrahydropteroyltri-L-glutamate <=> L-Selenomethionine + Tetrahydropteroyltri-L-glutamate (R09365, EC 2.1.1.13, 2.1.1.14). Catalysed by 5-methyltetrahydropteroyltriglutamate--homocysteine methyltransferase: BSn5_18620; methionine synthase / methylenetetrahydrofolate reductase (NADH): BSn5_17400.
  L-Selenomethionine => Selenomethionyl-tRNA(Met). ATP + L-Selenomethionine + tRNA(Met) <=> AMP + Diphosphate + Selenomethionyl-tRNA(Met) (R04773, EC 6.1.1.10). Catalysed by methionyl-tRNA synthetase: BSn5_11760.
  L-Selenocysteine => L-Selenocystathionine. O-Succinyl-L-homoserine + L-Selenocysteine <=> L-Selenocystathionine + Succinate (R04946, EC 2.5.1.48). Catalysed by cystathionine gamma-synthase: BSn5_17860.
  Selenite => Hydrogen selenide. Hydrogen selenide + 3 NADP+ + 3 H2O <=> Selenite + 3 NADPH + 5 H+ (R03596, EC 1.8.1.9). Catalysed by thioredoxin reductase (NADPH): BSn5_08330.
  Methylselenic acid => Methaneselenol. 2 NADPH + 2 H+ + Methylselenic acid <=> 2 NADP+ + 2 H2O + Methaneselenol (R09372, EC 1.8.1.9). Catalysed by thioredoxin reductase (NADPH): BSn5_08330.
